One subsystem of SRR9222002.asm1 (Gibbons-Lab/2021_microbiome_course_data), a genome-scale metabolic model of an organism or community that the file does not name: 17 reactions and 7 genes.
The model file names no subsystems; reactions are grouped by the subsystem or pathway that their identifiers have in BiGG, VMH, KEGG or MetaCyc, so a group may be only a fragment of its pathway.

- Ampicillin [cytosol] + H+ [periplasm] -> Ampicillin [extracellular space] + H+ [cytosol]. Ampicilin  transport out via proton antiport TtgABC system  cytoplasmexternal, encoded by k141_98_32 or (k141_19_40 and k141_31_54 and k141_42_168).
- Ampicillin [periplasm] + H+ [periplasm] -> Ampicillin [extracellular space] + H+ [cytosol]. Ampicilin  transport out via proton antiport TtgABC system  periplasmexternal, encoded by k141_98_32 or (k141_19_40 and k141_31_54 and k141_42_168).
- Chloramphenicol [cytosol] + H+ [periplasm] -> Chloramphenicol [extracellular space] + H+ [cytosol]. Chloramphenicol extrusion, encoded by k141_98_32 or (k141_19_40 and k141_31_54 and k141_42_168).
- ATP [cytosol] + Chloramphenicol [cytosol] + H2O [cytosol] -> ADP [cytosol] + Chloramphenicol [extracellular space] + H+ [cytosol] + Phosphate [cytosol]. Chloramphenicol extrusion via ABC system, encoded by k141_7_26.
- Formaldehyde [cytosol] + H+ [periplasm] -> Formaldehyde [extracellular space] + H+ [cytosol]. Formaldehyde extrusion pump, encoded by k141_19_39 and k141_19_40.
- Formaldehyde [cytosol] + H+ [periplasm] -> Formaldehyde [periplasm] + H+ [cytosol]. Formaldehyde extrusion  pp, encoded by k141_86_126.
- H+ [periplasm] + Indole 3 acetate [cytosol] -> H+ [cytosol] + Indole 3 acetate [periplasm]. Indole 3 acetic acid export  periplasm, no gene assigned.
- H+ [periplasm] + Indole [cytosol] -> H+ [cytosol] + Indole [extracellular space]. Indole transport out via proton antiport  cytosolexternal, encoded by k141_98_32 or (k141_19_40 and k141_31_54 and k141_42_168).
- H+ [periplasm] + Indole [periplasm] -> H+ [cytosol] + Indole [extracellular space]. Indole transport out via proton antiport  periplasmexternal, encoded by k141_98_32 or (k141_19_40 and k141_31_54 and k141_42_168).
- H+ [periplasm] + M-Xylene [cytosol] -> H+ [cytosol] + M-Xylene [extracellular space]. M xylene  transport out via proton antiport  cytosolexternal, encoded by k141_98_32 or (k141_19_40 and k141_31_54 and k141_42_168).
- H+ [periplasm] + M-Xylene [periplasm] -> H+ [cytosol] + M-Xylene [extracellular space]. M xylene transport out via proton antiport  periplasmexternal, encoded by k141_98_32 or (k141_19_40 and k141_31_54 and k141_42_168).
- ATP [cytosol] + H2O [cytosol] + Phenylethyl alcohol [cytosol] -> ADP [cytosol] + H+ [cytosol] + Phenylethyl alcohol [extracellular space] + Phosphate [cytosol]. Phenylethanol extrusiont via ABC system, encoded by k141_7_26.
- H+ [periplasm] + P-methyltoluene [cytosol] -> H+ [cytosol] + P-methyltoluene [extracellular space]. P xylene  transport out via proton antiport  cytosolexternal, encoded by k141_98_32 or (k141_19_40 and k141_31_54 and k141_42_168).
- H+ [periplasm] + P-methyltoluene [periplasm] -> H+ [cytosol] + P-methyltoluene [extracellular space]. P xylene transport out via proton antiport  periplasmexternal, encoded by k141_98_32 or (k141_19_40 and k141_31_54 and k141_42_168).
- H+ [periplasm] + Toluene [cytosol] -> H+ [cytosol] + Toluene [extracellular space]. Toluene  transport out via proton antiport  cytosolexternal, encoded by k141_98_32 or (k141_19_40 and k141_31_54 and k141_42_168).
- H+ [periplasm] + Toluene [periplasm] -> H+ [cytosol] + Toluene [extracellular space]. Toluene transport out via proton antiport  periplasmexternal, encoded by k141_98_32 or (k141_19_40 and k141_31_54 and k141_42_168).
- H+ [periplasm] + Tetracycline [cytosol] -> H+ [cytosol] + Tetracycline [extracellular space]. Tetracycline transport via TtgABC  system, encoded by k141_98_32 or (k141_19_40 and k141_31_54 and k141_42_168).

Subsystem: Transport, solvent extrusion